One subsystem of 2702.336 (emmamglass/bacterialvaginosis_interactions), a genome-scale metabolic model of Gardnerella vaginalis: 3 reactions and 3 genes.
The model file names no subsystems; reactions are grouped by the subsystem or pathway that their identifiers have in BiGG, VMH, KEGG or MetaCyc, so a group may be only a fragment of its pathway.
The model names genes by KEGG entries, such as gva:HMPREF0424_1276. These are probably homologs, not this organism's own genes.

- 6-O-phosphonato-alpha-D-glucopyranose → Inositol 3-phosphate in the cytosol. 1D-myo-inositol-3-phosphate lyase (isomerizing) (EC 5.5.1.4), encoded by gva:HMPREF0424_1276.
- H2O + Inositol 3-phosphate → Phosphate + L-Inositol in the cytosol. Myo-Inositol-1(Or 4)-Monophosphatase (EC 3.1.3.25), encoded by gva:HMPREF0424_0896.
- dTDPglucose → dTDP-4-oxo-6-deoxy-D-glucose + H2O in the cytosol. Dtdp-Glucose 4,6-Dehydratase (EC 4.2.1.46), encoded by gva:HMPREF0424_1177.

Genes: gva:HMPREF0424_1276, gva:HMPREF0424_1177, gva:HMPREF0424_0896

Subsystem: Streptomycin biosynthesis